One subsystem of Prevotella_corporis_DSM_18810 (opencobra/cobratoolbox), a genome-scale metabolic model of Prevotella corporis DSM 18810 = JCM 8529: 11 reactions and 9 genes.

1. adenylsuccinate lyase, EC 4.3.2.2
   N6-(1,2-Dicarboxyethyl)-AMP <-> AMP + Fumarate  (cytosol)
   Genes: g.207237.CDS.214 or g.207237.CDS.214

2. adenylosuccinate lyase, EC 4.3.2.2
   (S)-2-[5-Amino-1-(5-phospho-D-ribosyl)imidazole-4-carboxamido]succinate <-> Fumarate + 5-Amino-1-(5-Phospho-D-ribosyl)imidazole-4-carboxamide  (cytosol)
   Genes: g.207237.CDS.214 or g.207237.CDS.214

3. phosphoribosylaminoimidazolecarboxamide formyltransferase, EC 2.1.2.3
   5-Amino-1-(5-Phospho-D-ribosyl)imidazole-4-carboxamide + 10-Formyltetrahydrofolate <-> 5-Formamido-1-(5-phospho-D-ribosyl)imidazole-4-carboxamide + 5,6,7,8-Tetrahydrofolate  (cytosol)
   Genes: g.207237.CDS.1484 and g.207237.CDS.1484

4. IMP cyclohydrolase, EC 2.1.2.3, 3.5.4.10
   H2O + IMP <-> 5-Formamido-1-(5-phospho-D-ribosyl)imidazole-4-carboxamide  (cytosol)
   Genes: g.207237.CDS.1484 and g.207237.CDS.1484

5. glutamine phosphoribosyldiphosphate amidotransferase, EC 2.4.2.14
   H2O + L-glutamine + 5-Phospho-alpha-D-ribose 1-diphosphate -> L-glutamate(1-) + Diphosphate + 5-Phospho-beta-D-ribosylamine  (cytosol)
   Genes: g.207237.CDS.1737

6. phosphoribosylglycinamide synthetase
   ATP + Glycine + 5-Phospho-beta-D-ribosylamine -> H+ + ADP + phosphate + N1-(5-Phospho-D-ribosyl)glycinamide  (cytosol)
   Genes: g.207237.CDS.470

7. phosphoribosylglycinamide formyltransferase, irreversible
   10-Formyltetrahydrofolate + N1-(5-Phospho-D-ribosyl)glycinamide -> H+ + 5,6,7,8-Tetrahydrofolate + N2-Formyl-N1-(5-phospho-D-ribosyl)glycinamide  (cytosol)
   Genes: g.207237.CDS.1040 or g.207237.CDS.1040

8. phosphoribosylformylglycinamidine synthase, EC 6.3.5.3
   H2O + ATP + L-glutamine + N2-Formyl-N1-(5-phospho-D-ribosyl)glycinamide -> H+ + L-glutamate(1-) + ADP + phosphate + 2-(Formamido)-N1-(5-phospho-D-ribosyl)acetamidine  (cytosol)
   Genes: g.207237.CDS.1308 and unknown gene and g.207237.CDS.1308

9. phosphoribosylaminoimidazole synthase, EC 6.3.3.1
   ATP + 2-(Formamido)-N1-(5-phospho-D-ribosyl)acetamidine -> 2 H+ + ADP + phosphate + 5-amino-1-(5-phospho-D-ribosyl)imidazole  (cytosol)
   Genes: g.207237.CDS.1965 or g.207237.CDS.1965

10. Phosphoribosylaminoimidazole carboxylase
   ATP + 5-amino-1-(5-phospho-D-ribosyl)imidazole + Bicarbonate -> H+ + ADP + phosphate + 5-amino-1-(5-phospho-D-ribosyl)imidazole-4-carboxylate  (cytosol)
   Genes: g.207237.CDS.806 and unknown gene

11. phosphoribosylaminoimidazolesuccinocarboxamide synthase, EC 6.3.2.6
   ATP + 5-amino-1-(5-phospho-D-ribosyl)imidazole-4-carboxylate + L-aspartate(1-) -> H+ + ADP + phosphate + (S)-2-[5-Amino-1-(5-phospho-D-ribosyl)imidazole-4-carboxamido]succinate  (cytosol)
   Genes: g.207237.CDS.1356 or g.207237.CDS.1965

Genes: g.207237.CDS.214, g.207237.CDS.1484, g.207237.CDS.806, g.207237.CDS.1040, g.207237.CDS.1737, g.207237.CDS.470, g.207237.CDS.1965, g.207237.CDS.1356, g.207237.CDS.1308

Subsystem: Purine synthesis